Histidine metabolism in Saccharomyces cerevisiae S288C
Subsystem of The Consensus Genome-Scale Metabolic Model of Yeast (hongzhonglu/digital_cell_course), a genome-scale metabolic model of Saccharomyces cerevisiae S288C. It holds 11 reactions and 8 genes.

reaction | equation | compartment | EC | gene rule | PMID
r_0225: ATP phosphoribosyltransferase | ATP + PRPP → 5-phosphoribosyl-ATP + diphosphate | cytoplasm | 2.4.2.17 | HIS1 | -
r_0910: phosphoribosyl-ATP pyrophosphatase | 5-phosphoribosyl-ATP + H2O → 1-(5-phosphoribosyl)-5'-AMP + diphosphate + H+ | cytoplasm | 1.1.1.23, 3.5.4.19, 3.6.1.31 | HIS4 | -
r_0909: phosphoribosyl-AMP cyclohydrolase | 1-(5-phosphoribosyl)-5'-AMP + H2O → 1-(5-phospho-D-ribosyl)-5-[(5-phospho-D-ribosylamino)methylideneamino]imidazole-4-carboxamide | cytoplasm | 1.1.1.23, 3.5.4.19, 3.6.1.31 | HIS4 | 7049842
r_0007: 1-(5-phosphoribosyl)-5-[(5-phosphoribosylamino)methylideneamino)imidazole-4-carboxamide isomerase | 1-(5-phospho-D-ribosyl)-5-[(5-phospho-D-ribosylamino)methylideneamino]imidazole-4-carboxamide → 5-[(5-phospho-1-deoxy-D-ribulos-1-ylamino)methylideneamino]-1-(5-phospho-D-ribosyl)imidazole-4-carboxamide | cytoplasm | 5.3.1.16 | HIS6 | -
r_0563: Imidazole-glycerol-3-phosphate synthase | 5-[(5-phospho-1-deoxy-D-ribulos-1-ylamino)methylideneamino]-1-(5-phospho-D-ribosyl)imidazole-4-carboxamide + L-glutamine → AICAR + D-erythro-1-(imidazol-4-yl)glycerol 3-phosphate + H+ + L-glutamate | cytoplasm | 2.4.2.-, 4.1.3.- | HIS7 | -
r_0564: imidazoleglycerol-phosphate dehydratase | D-erythro-1-(imidazol-4-yl)glycerol 3-phosphate → 3-(imidazol-4-yl)-2-oxopropyl dihydrogen phosphate + H2O | cytoplasm | 4.2.1.19 | HIS3 | -
r_0538: histidinol-phosphate transaminase | 3-(imidazol-4-yl)-2-oxopropyl dihydrogen phosphate + L-glutamate → 2-oxoglutarate + L-histidinol phosphate | cytoplasm | 2.6.1.9 | HIS5 | -
r_0537: histidinol-phosphatase | H2O + L-histidinol phosphate → L-histidinol + phosphate | cytoplasm | 3.1.3.15 | HIS2 | -
r_0536: histidinol dehydrogenase | H2O + L-histidinol + 2 NAD → 3 H+ + L-histidine + 2 NADH | cytoplasm | 1.1.1.23, 3.5.4.19, 3.6.1.31 | HIS4 | -
r_0541: hnRNP arginine N-methyltransferase | L-histidine + S-adenosyl-L-methionine → H+ + N(pros)-methyl-L-histidine + S-adenosyl-L-homocysteine | cytoplasm | 2.1.1.- | HMT1 | 8647869
r_4042: raffinose invertase | H2O + raffinose → D-fructose + melibiose | extracellular | - | - | 4967422